One subsystem of bin32.mdl (vicru93/Community-scale-metabolic-modelling-in-AD), a genome-scale metabolic model of an organism or community that the file does not name: 13 reactions and 18 genes.
The model file names no subsystems; reactions are grouped by the subsystem or pathway that their identifiers have in BiGG, VMH, KEGG or MetaCyc, so a group may be only a fragment of its pathway.

reaction | equation | compartment | EC | gene rule | PMID
ATP:oxaloacetate carboxy-lyase (transphosphorylating;phosphoenolpyruvate-forming) | ATP + Oxaloacetate -> ADP + CO2 + Phosphoenolpyruvate | cytosol | 4.1.1.49 | bin32.fa_assembly.RAST.CDS.309 and bin32.fa_assembly.RAST.CDS.309_mRNA | -
D-Glyceraldehyde-3-phosphate:NAD+ oxidoreductase(phosphorylating) | NAD + Phosphate + Glyceraldehyde3-phosphate <-> NADH + H+ + 1,3-Bisphospho-D-glycerate | cytosol | 1.2.1.12, 1.2.1.59 | bin32.fa_assembly.RAST.CDS.1595_mRNA and bin32.fa_assembly.RAST.CDS.1595 | -
ATP:3-phospho-D-glycerate 1-phosphotransferase | ATP + 3-Phosphoglycerate <-> ADP + 1,3-Bisphospho-D-glycerate | cytosol | 2.7.2.3 | bin32.fa_assembly.RAST.CDS.719_mRNA and bin32.fa_assembly.RAST.CDS.719 | -
glycogen synthase (ADPGlc) | ADPglucose + glycogen(n-1) <-> ADP + Glycogen | cytosol | 2.4.1.21 | bin32.fa_assembly.RAST.CDS.912 and bin32.fa_assembly.RAST.CDS.912_mRNA | -
2-Phospho-D-glycerate 2,3-phosphomutase | 2-Phospho-D-glycerate <-> 3-Phosphoglycerate | cytosol | 5.4.2.1, 5.4.2.12, 5.4.2.11 | bin32.fa_assembly.RAST.CDS.720 and bin32.fa_assembly.RAST.CDS.720_mRNA | -
Ethanol:NAD+ oxidoreductase | NAD + Ethanol <-> NADH + H+ + Acetaldehyde | cytosol | 1.1.1.71, 1.1.1.1 | bin32.fa_assembly.RAST.CDS.1374_mRNA and bin32.fa_assembly.RAST.CDS.1374 | -
alpha-D-Glucose 1-phosphate 1,6-phosphomutase | Glucose-1-phosphate <-> D-glucose-6-phosphate | cytosol | 5.4.2.5, 5.4.2.2 | bin32.fa_assembly.RAST.CDS.2099 and bin32.fa_assembly.RAST.CDS.2099_mRNA | -
D-glucose-6-phosphate aldose-ketose-isomerase | D-glucose-6-phosphate <-> D-fructose-6-phosphate | cytosol | 5.3.1.9 | bin32.fa_assembly.RAST.CDS.821 and bin32.fa_assembly.RAST.CDS.821_mRNA | -
D-glucose 1-epimerase | D-Glucose <-> beta-D-Glucose | cytosol | 5.1.3.3 | bin32.fa_assembly.RAST.CDS.1387 and bin32.fa_assembly.RAST.CDS.1387_mRNA | -
phosphoglucose mutase | Glucose-1-phosphate <-> 6-O-phosphonato-alpha-D-glucopyranose | cytosol | 5.4.2.2 | bin32.fa_assembly.RAST.CDS.2099 and bin32.fa_assembly.RAST.CDS.2099_mRNA | -
pyruvate:ferredoxin 2-oxidoreductase (CoA-acetylating) | CoA + Pyruvate + 2 Oxidizedferredoxin -> CO2 + Acetyl-CoA + H+ + 2 Reducedferredoxin | cytosol | 1.2.7.-, 1.2.7.1 | - | -
rxn00544 | 2-Hydroxyethyl-ThPP -> TPP + Acetaldehyde | cytosol | 4.1.1.1 | - | -
pyruvate:thiamin diphosphate acetaldehydetransferase (decarboxylating) | Pyruvate + TPP + H+ -> CO2 + 2-Hydroxyethyl-ThPP | cytosol | 1.2.4.1, 4.1.1.1, 2.2.1.6 | - | -

Genes: bin32.fa_assembly.RAST.CDS.309, bin32.fa_assembly.RAST.CDS.309_mRNA, bin32.fa_assembly.RAST.CDS.1595_mRNA, bin32.fa_assembly.RAST.CDS.1595, bin32.fa_assembly.RAST.CDS.912, bin32.fa_assembly.RAST.CDS.912_mRNA, bin32.fa_assembly.RAST.CDS.719_mRNA, bin32.fa_assembly.RAST.CDS.719, bin32.fa_assembly.RAST.CDS.720, bin32.fa_assembly.RAST.CDS.720_mRNA, bin32.fa_assembly.RAST.CDS.1374_mRNA, bin32.fa_assembly.RAST.CDS.1374, bin32.fa_assembly.RAST.CDS.2099, bin32.fa_assembly.RAST.CDS.2099_mRNA, bin32.fa_assembly.RAST.CDS.821, bin32.fa_assembly.RAST.CDS.821_mRNA, bin32.fa_assembly.RAST.CDS.1387, bin32.fa_assembly.RAST.CDS.1387_mRNA

Subsystem: Glycolysis / Gluconeogenesis